# Cardiolipin Biosynthesis CL(8:0/12:0/13:0/i-21:0) (SMP0227045)

Organism: Homo sapiens
Category: Metabolite Pathway / Metabolic

## Summary
Cardiolipin (CL) is an important component of the inner mitochondrial membrane where it constitutes about 20% of the total lipid composition. It is essential for the optimal function of numerous enzymes that are involved in mitochondrial energy metabolism (Wikipedia). Cardiolipin biosynthesis occurs mainly in the mitochondria, but there also exists an alternative synthesis route for CDP-diacylglycerol that takes place in the endoplasmic reticulum. This second route may supplement this pathway. All membrane-localized enzymes are coloured dark green in the image. First, dihydroxyacetone phosphate (or glycerone phosphate) from glycolysis is used by the cytosolic enzyme glycerol-3-phosphate dehydrogenase [NAD(+)] to synthesize sn-glycerol 3-phosphate. Second, the mitochondrial outer membrane enzyme glycerol-3-phosphate acyltransferase esterifies an acyl-group to the sn-1 position of sn-glycerol 3-phosphate to form 1-acyl-sn-glycerol 3-phosphate (lysophosphatidic acid or LPA). Third, the enzyme 1-acyl-sn-glycerol-3-phosphate acyltransferase converts LPA into phosphatidic acid (PA or 1,2-diacyl-sn-glycerol 3-phosphate) by esterifying an acyl-group to the sn-2 position of the glycerol backbone. PA is then transferred to the inner mitochondrial membrane to continue cardiolipin synthesis. Fourth, magnesium-dependent phosphatidate cytidylyltransferase catalyzes the conversion of PA into CDP-diacylglycerol. Fifth, CDP-diacylglycerol--glycerol-3-phosphate 3-phosphatidyltransferase synthesizes phosphatidylglycerophosphate (PGP). Sixth, phosphatidylglycerophosphatase and protein-tyrosine phosphatase dephosphorylates PGP to form phosphatidylglycerol (PG). Last, cardiolipin synthase catalyzes the synthesis of cardiolipin by transferring a phosphatidyl group from a second CDP-diacylglycerol to PG. It requires a divalent metal cation cofactor.

## Reactions among these elements
1. Dihydroxyacetone phosphate + NADH => Glycerol 3-phosphate + NAD; catalysed by Glycerol-3-phosphate dehydrogenase [NAD(+)], cytoplasmic (GPD1)
2. Octanoyl-CoA + Glycerol 3-phosphate => Coenzyme A + LysoPA(8:0/0:0); catalysed by Glycerol-3-phosphate acyltransferase (GPAM)
3. LysoPA(8:0/0:0) + Lauroyl-CoA => Coenzyme A + PA(8:0/12:0); catalysed by 1-Acyl-sn-glycerol-3-phosphate acyltransferase epsilon

## Proteins
Glycerol-3-phosphate dehydrogenase [NAD(+)], cytoplasmic (GPD1, P21695); 1-Acyl-sn-glycerol-3-phosphate acyltransferase epsilon (AGPAT5, Q9NUQ2); Phosphatidate cytidylyltransferase 2 (CDS2, O95674); CDP-diacylglycerol--glycerol-3-phosphate 3-phosphatidyltransferase, mitochondrial (PGS1, Q32NB8); Phosphatidylglycerophosphatase and protein-tyrosine phosphatase 1 (PTPMT1, Q8WUK0); Cardiolipin synthase (CRLS1, Q9UJA2); Glycerol-3-phosphate acyltransferase

## Genes in the diagram
GPAM

## Metabolites
Coenzyme A; Cytidine monophosphate; Cytidine triphosphate; Dihydroxyacetone phosphate; Glycerol 3-phosphate; Hydrogen Ion; Lauroyl-CoA; LysoPA(8:0/0:0); NAD; NADH; Octanoyl-CoA; PA(8:0/12:0); PG(16:0/16:0); Phosphate; Pyrophosphate; Water

## References
PMID 16678169, PMID 21173190, PMID 22409430, PMID 18238778, PMID 16460752, PMID 24549054, PMID 7772607, PMID 14702039, PMID 17974005